Glycerolipid metabolism in Saccharomyces cerevisiae S288C (part 1 of 2)
Subsystem of The Consensus Genome-Scale Metabolic Model of Yeast (hongzhonglu/digital_cell_course), a genome-scale metabolic model of Saccharomyces cerevisiae S288C. It holds 190 reactions and 24 genes.

1. alcohol dehydrogenase (glycerol, NADP), EC 1.1.1.-, 1.1.1.21
   D-glyceraldehyde + H+ + NADPH → glycerol + NADP(+)  (cytoplasm)
   Genes: YPR1 or GRE3
   Evidence: PMID 12210903

2. dihydroxyacetone kinase, EC 2.7.1.28, 2.7.1.29
   ATP + glycerone → ADP + dihydroxyacetone phosphate + H+  (cytoplasm)
   Genes: DAK2 or DAK1

3. glycerol-3-phosphatase, EC 3.1.3.21
   glycerol 3-phosphate + H2O → glycerol + phosphate  (cytoplasm)
   Genes: GPP2 or GPP1

4. glycerol-3-phosphate acyltransferase (16:0), ER membrane, EC 2.3.1.15, 2.3.1.42
   2 H+ + palmitoyl-CoA + glycerol 3-phosphate → coenzyme A + 1-acyl-sn-glycerol 3-phosphate (16:0)  (endoplasmic reticulum membrane)
   Genes: SCT1 or GPT2
   Evidence: PMID 22345606
   Note: model.S(1281,1000) curated (PR #222)

5. 1-acyl-sn-glycerol-3-phosphate acyltransferase (1-16:0, 2-16:1), ER membrane, EC 2.3.1.23, 2.3.1.51
   palmitoleoyl-CoA(4-) + 1-acyl-sn-glycerol 3-phosphate (16:0) → coenzyme A + phosphatidate (1-16:0, 2-16:1)  (endoplasmic reticulum membrane)
   Genes: ALE1
   Evidence: PMID 22345606

6. 1-acyl-sn-glycerol-3-phosphate acyltransferase (1-16:0, 2-18:1), ER membrane, EC 2.3.1.23, 2.3.1.51
   oleoyl-CoA + 1-acyl-sn-glycerol 3-phosphate (16:0) → coenzyme A + phosphatidate (1-16:0, 2-18:1)  (endoplasmic reticulum membrane)
   Genes: SLC1 or ALE1
   Evidence: PMID 22345606

7. glycerol-3-phosphate acyltransferase (16:1), ER membrane, EC 2.3.1.15, 2.3.1.42
   2 H+ + palmitoleoyl-CoA(4-) + glycerol 3-phosphate → coenzyme A + 1-acyl-sn-glycerol 3-phosphate (16:1)  (endoplasmic reticulum membrane)
   Genes: SCT1 or GPT2
   Evidence: PMID 22345606
   Note: model.S(1281,1001) curated (PR #222)

8. 1-acyl-sn-glycerol-3-phosphate acyltransferase (1-16:1, 2-16:1), ER membrane, EC 2.3.1.23, 2.3.1.51
   palmitoleoyl-CoA(4-) + 1-acyl-sn-glycerol 3-phosphate (16:1) → coenzyme A + phosphatidate (1-16:1, 2-16:1)  (endoplasmic reticulum membrane)
   Genes: ALE1
   Evidence: PMID 22345606

9. PA phosphatase (1-16:1, 2-16:1), ER membrane, EC 3.1.3.4
   H2O + phosphatidate (1-16:1, 2-16:1) → 2 H+ + phosphate + diglyceride (1-16:1, 2-16:1)  (endoplasmic reticulum membrane)
   Genes: PAH1
   Evidence: PMID 22345606
   Note: model.S(1281,1038) curated (PR #222)

10. diacylglycerol acyltransferase (1-16:1, 2-16:1, 3-16:0), ER membrane, EC 2.3.1.20, 2.3.1.22, 2.3.1.26
   palmitoyl-CoA + diglyceride (1-16:1, 2-16:1) → coenzyme A + triglyceride (1-16:1, 2-16:1, 3-16:0)  (endoplasmic reticulum membrane)
   Genes: ARE1 or ARE2 or DGA1
   Evidence: PMID 22345606

11. diacylglycerol acyltransferase (1-16:1, 2-16:1, 3-16:1), ER membrane, EC 2.3.1.20, 2.3.1.22, 2.3.1.26
   palmitoleoyl-CoA(4-) + diglyceride (1-16:1, 2-16:1) → coenzyme A + triglyceride (1-16:1, 2-16:1, 3-16:1)  (endoplasmic reticulum membrane)
   Genes: ARE1 or ARE2 or DGA1
   Evidence: PMID 22345606

12. diacylglycerol acyltransferase (1-16:1, 2-16:1, 3-18:0), ER membrane, EC 2.3.1.20, 2.3.1.22, 2.3.1.26
   stearoyl-CoA + diglyceride (1-16:1, 2-16:1) → coenzyme A + triglyceride (1-16:1, 2-16:1, 3-18:0)  (endoplasmic reticulum membrane)
   Genes: ARE1 or ARE2 or DGA1
   Evidence: PMID 22345606

13. diacylglycerol acyltransferase (1-16:1, 2-16:1, 3-18:1), ER membrane, EC 2.3.1.20, 2.3.1.22, 2.3.1.26
   oleoyl-CoA + diglyceride (1-16:1, 2-16:1) → coenzyme A + triglyceride (1-16:1, 2-16:1, 3-18:1)  (endoplasmic reticulum membrane)
   Genes: ARE1 or ARE2 or DGA1
   Evidence: PMID 22345606

14. 1-acyl-sn-glycerol-3-phosphate acyltransferase (1-16:1, 2-18:1), ER membrane, EC 2.3.1.23, 2.3.1.51
   oleoyl-CoA + 1-acyl-sn-glycerol 3-phosphate (16:1) → coenzyme A + phosphatidate (1-16:1, 2-18:1)  (endoplasmic reticulum membrane)
   Genes: SLC1 or ALE1
   Evidence: PMID 22345606

15. glycerol-3-phosphate acyltransferase (18:0), ER membrane, EC 2.3.1.15, 2.3.1.42
   2 H+ + stearoyl-CoA + glycerol 3-phosphate → coenzyme A + 1-acyl-sn-glycerol 3-phosphate (18:0)  (endoplasmic reticulum membrane)
   Genes: GPT2
   Evidence: PMID 22345606
   Note: model.S(1281,1002) curated (PR #222)

16. 1-acyl-sn-glycerol-3-phosphate acyltransferase (1-18:0, 2-16:1), ER membrane, EC 2.3.1.23, 2.3.1.51
   palmitoleoyl-CoA(4-) + 1-acyl-sn-glycerol 3-phosphate (18:0) → coenzyme A + phosphatidate (1-18:0, 2-16:1)  (endoplasmic reticulum membrane)
   Genes: ALE1
   Evidence: PMID 22345606

17. 1-acyl-sn-glycerol-3-phosphate acyltransferase (1-18:0, 2-18:1), ER membrane, EC 2.3.1.23, 2.3.1.51
   oleoyl-CoA + 1-acyl-sn-glycerol 3-phosphate (18:0) → coenzyme A + phosphatidate (1-18:0, 2-18:1)  (endoplasmic reticulum membrane)
   Genes: SLC1 or ALE1
   Evidence: PMID 22345606

18. glycerol-3-phosphate acyltransferase (18:1), ER membrane, EC 2.3.1.15, 2.3.1.42
   2 H+ + oleoyl-CoA + glycerol 3-phosphate → coenzyme A + 1-acyl-sn-glycerol 3-phosphate (18:1)  (endoplasmic reticulum membrane)
   Genes: GPT2
   Evidence: PMID 22345606
   Note: model.S(1281,1003) curated (PR #222)

19. 1-acyl-sn-glycerol-3-phosphate acyltransferase (1-18:1, 2-18:1), ER membrane, EC 2.3.1.23, 2.3.1.51
   oleoyl-CoA + 1-acyl-sn-glycerol 3-phosphate (18:1) → coenzyme A + phosphatidate (1-18:1, 2-18:1)  (endoplasmic reticulum membrane)
   Genes: SLC1 or ALE1
   Evidence: PMID 22345606

20. dihydroxyacetone phosphate acyltransferase (16:0), ER membrane, EC 2.3.1.15, 2.3.1.42
   2 H+ + palmitoyl-CoA + dihydroxyacetone phosphate → coenzyme A + acylglycerone phosphate (16:0)  (endoplasmic reticulum membrane)
   Genes: SCT1 or GPT2
   Evidence: PMID 22345606
   Note: model.S(1281,1004) curated (PR #222)

21. dihydroxyacetone phosphate acyltransferase (16:1), ER membrane, EC 2.3.1.15, 2.3.1.42
   2 H+ + palmitoleoyl-CoA(4-) + dihydroxyacetone phosphate → coenzyme A + acylglycerone phosphate (16:1)  (endoplasmic reticulum membrane)
   Genes: SCT1 or GPT2
   Evidence: PMID 22345606
   Note: model.S(1281,1005) curated (PR #222)

22. dihydroxyacetone phosphate acyltransferase (18:0), ER membrane, EC 2.3.1.15, 2.3.1.42
   2 H+ + stearoyl-CoA + dihydroxyacetone phosphate → coenzyme A + acylglycerone phosphate (18:0)  (endoplasmic reticulum membrane)
   Genes: GPT2
   Evidence: PMID 22345606
   Note: model.S(1281,1006) curated (PR #222)

23. dihydroxyacetone phosphate acyltransferase (18:1), ER membrane, EC 2.3.1.15, 2.3.1.42
   2 H+ + oleoyl-CoA + dihydroxyacetone phosphate → coenzyme A + acylglycerone phosphate (18:1)  (endoplasmic reticulum membrane)
   Genes: GPT2
   Evidence: PMID 22345606
   Note: model.S(1281,1007) curated (PR #222)

24. glycerol-3-phosphate acyltransferase (16:0), lipid particle, EC 2.3.1.15, 2.3.1.42
   glycerol 3-phosphate [lipid particle] + 2 H+ [endoplasmic reticulum membrane] + palmitoyl-CoA [lipid particle] → coenzyme A [lipid particle] + 1-acyl-sn-glycerol 3-phosphate (16:0) [lipid particle]
   Genes: GPT2
   Evidence: PMID 22345606
   Note: model.S(1281,1008) curated (PR #222)

25. 1-acyl-sn-glycerol-3-phosphate acyltransferase (1-16:0, 2-18:1), lipid particle, EC 2.3.1.51, 3.1.1.3
   oleoyl-CoA + 1-acyl-sn-glycerol 3-phosphate (16:0) → coenzyme A + phosphatidate (1-16:0, 2-18:1)  (lipid particle)
   Genes: SLC1 or TGL4 or TGL5
   Evidence: PMID 22345606

26. glycerol-3-phosphate acyltransferase (16:1), lipid particle, EC 2.3.1.15, 2.3.1.42
   glycerol 3-phosphate [lipid particle] + 2 H+ [endoplasmic reticulum membrane] + palmitoleoyl-CoA(4-) [lipid particle] → coenzyme A [lipid particle] + 1-acyl-sn-glycerol 3-phosphate (16:1) [lipid particle]
   Genes: GPT2
   Evidence: PMID 22345606
   Note: model.S(1281,1009) curated (PR #222)

27. 1-acyl-sn-glycerol-3-phosphate acyltransferase (1-16:1, 2-18:1), lipid particle, EC 2.3.1.51, 3.1.1.3
   oleoyl-CoA + 1-acyl-sn-glycerol 3-phosphate (16:1) → coenzyme A + phosphatidate (1-16:1, 2-18:1)  (lipid particle)
   Genes: SLC1 or TGL4 or TGL5
   Evidence: PMID 22345606

28. glycerol-3-phosphate acyltransferase (18:0), lipid particle, EC 2.3.1.15, 2.3.1.42
   glycerol 3-phosphate [lipid particle] + 2 H+ [endoplasmic reticulum membrane] + stearoyl-CoA [lipid particle] → coenzyme A [lipid particle] + 1-acyl-sn-glycerol 3-phosphate (18:0) [lipid particle]
   Genes: GPT2
   Evidence: PMID 22345606
   Note: model.S(1281,1010) curated (PR #222)

29. 1-acyl-sn-glycerol-3-phosphate acyltransferase (1-18:0, 2-18:1), lipid particle, EC 2.3.1.51, 3.1.1.3
   oleoyl-CoA + 1-acyl-sn-glycerol 3-phosphate (18:0) → coenzyme A + phosphatidate (1-18:0, 2-18:1)  (lipid particle)
   Genes: SLC1 or TGL4 or TGL5
   Evidence: PMID 22345606

30. glycerol-3-phosphate acyltransferase (18:1), lipid particle, EC 2.3.1.15, 2.3.1.42
   glycerol 3-phosphate [lipid particle] + 2 H+ [endoplasmic reticulum membrane] + oleoyl-CoA [lipid particle] → coenzyme A [lipid particle] + 1-acyl-sn-glycerol 3-phosphate (18:1) [lipid particle]
   Genes: GPT2
   Evidence: PMID 22345606
   Note: model.S(1281,1011) curated (PR #222)

31. 1-acyl-sn-glycerol-3-phosphate acyltransferase (1-18:1, 2-18:1), lipid particle, EC 2.3.1.51, 3.1.1.3
   oleoyl-CoA + 1-acyl-sn-glycerol 3-phosphate (18:1) → coenzyme A + phosphatidate (1-18:1, 2-18:1)  (lipid particle)
   Genes: SLC1 or TGL4 or TGL5
   Evidence: PMID 22345606

32. dihydroxyacetone phosphate acyltransferase (16:0), lipid particle, EC 2.3.1.15, 2.3.1.42
   dihydroxyacetone phosphate + 2 H+ + palmitoyl-CoA → coenzyme A + acylglycerone phosphate (16:0)  (lipid particle)
   Genes: GPT2
   Evidence: PMID 22345606
   Note: model.S(605,1012) curated (PR #222)

33. dihydroxyacetone phosphate acyltransferase (16:1), lipid particle, EC 2.3.1.15, 2.3.1.42
   dihydroxyacetone phosphate + 2 H+ + palmitoleoyl-CoA(4-) → coenzyme A + acylglycerone phosphate (16:1)  (lipid particle)
   Genes: GPT2
   Evidence: PMID 22345606
   Note: model.S(605,1013) curated (PR #222)

34. dihydroxyacetone phosphate acyltransferase (18:0), lipid particle, EC 2.3.1.15, 2.3.1.42
   dihydroxyacetone phosphate + 2 H+ + stearoyl-CoA → coenzyme A + acylglycerone phosphate (18:0)  (lipid particle)
   Genes: GPT2
   Evidence: PMID 22345606
   Note: model.S(605,1014) curated (PR #222)

35. dihydroxyacetone phosphate acyltransferase (18:1), lipid particle, EC 2.3.1.15, 2.3.1.42
   dihydroxyacetone phosphate + 2 H+ + oleoyl-CoA → coenzyme A + acylglycerone phosphate (18:1)  (lipid particle)
   Genes: GPT2
   Evidence: PMID 22345606
   Note: model.S(605,1015) curated (PR #222)

36. diacylglycerol acyltransferase (1-16:0, 2-16:1, 3-16:0), ER membrane, EC 2.3.1.20, 2.3.1.22, 2.3.1.26
   palmitoyl-CoA + diglyceride (1-16:0, 2-16:1) → coenzyme A + triglyceride (1-16:0, 2-16:1, 3-16:0)  (endoplasmic reticulum membrane)
   Genes: ARE1 or ARE2 or DGA1
   Evidence: PMID 22345606

37. diacylglycerol acyltransferase (1-16:0, 2-18:1, 3-16:0), ER membrane, EC 2.3.1.20, 2.3.1.22, 2.3.1.26
   palmitoyl-CoA + diglyceride (1-16:0, 2-18:1) → coenzyme A + triglyceride (1-16:0, 2-18:1, 3-16:0)  (endoplasmic reticulum membrane)
   Genes: ARE1 or ARE2 or DGA1
   Evidence: PMID 22345606

38. diacylglycerol acyltransferase (1-16:1, 2-18:1, 3-16:0), ER membrane, EC 2.3.1.20, 2.3.1.22, 2.3.1.26
   palmitoyl-CoA + diglyceride (1-16:1, 2-18:1) → coenzyme A + triglyceride (1-16:1, 2-18:1, 3-16:0)  (endoplasmic reticulum membrane)
   Genes: ARE1 or ARE2 or DGA1
   Evidence: PMID 22345606

39. diacylglycerol acyltransferase (1-18:0, 2-16:1, 3-16:0), ER membrane, EC 2.3.1.20, 2.3.1.22, 2.3.1.26
   palmitoyl-CoA + diglyceride (1-18:0, 2-16:1) → coenzyme A + triglyceride (1-18:0, 2-16:1, 3-16:0)  (endoplasmic reticulum membrane)
   Genes: ARE1 or ARE2 or DGA1
   Evidence: PMID 22345606

40. diacylglycerol acyltransferase (1-18:0, 2-18:1, 3-16:0), ER membrane, EC 2.3.1.20, 2.3.1.22, 2.3.1.26
   palmitoyl-CoA + diglyceride (1-18:0, 2-18:1) → coenzyme A + triglyceride (1-18:0, 2-18:1, 3-16:0)  (endoplasmic reticulum membrane)
   Genes: ARE1 or ARE2 or DGA1
   Evidence: PMID 22345606

41. diacylglycerol acyltransferase (1-18:1, 2-16:1, 3-16:0), ER membrane, EC 2.3.1.20, 2.3.1.22, 2.3.1.26
   palmitoyl-CoA + diglyceride (1-18:1, 2-16:1) → coenzyme A + triglyceride (1-18:1, 2-16:1, 3-16:0)  (endoplasmic reticulum membrane)
   Genes: ARE1 or ARE2 or DGA1
   Evidence: PMID 22345606

42. diacylglycerol acyltransferase (1-18:1, 2-18:1, 3-16:0), ER membrane, EC 2.3.1.20, 2.3.1.22, 2.3.1.26
   palmitoyl-CoA + diglyceride (1-18:1, 2-18:1) → coenzyme A + triglyceride (1-18:1, 2-18:1, 3-16:0)  (endoplasmic reticulum membrane)
   Genes: ARE1 or ARE2 or DGA1
   Evidence: PMID 22345606

43. diacylglycerol acyltransferase (1-16:0, 2-16:1, 3-16:1), ER membrane, EC 2.3.1.20, 2.3.1.22, 2.3.1.26
   palmitoleoyl-CoA(4-) + diglyceride (1-16:0, 2-16:1) → coenzyme A + triglyceride (1-16:0, 2-16:1, 3-16:1)  (endoplasmic reticulum membrane)
   Genes: ARE1 or ARE2 or DGA1
   Evidence: PMID 22345606

44. diacylglycerol acyltransferase (1-16:0, 2-18:1, 3-16:1), ER membrane, EC 2.3.1.20, 2.3.1.22, 2.3.1.26
   palmitoleoyl-CoA(4-) + diglyceride (1-16:0, 2-18:1) → coenzyme A + triglyceride (1-16:0, 2-18:1, 3-16:1)  (endoplasmic reticulum membrane)
   Genes: ARE1 or ARE2 or DGA1
   Evidence: PMID 22345606

45. diacylglycerol acyltransferase (1-16:1, 2-18:1, 3-16:1), ER membrane, EC 2.3.1.20, 2.3.1.22, 2.3.1.26
   palmitoleoyl-CoA(4-) + diglyceride (1-16:1, 2-18:1) → coenzyme A + triglyceride (1-16:1, 2-18:1, 3-16:1)  (endoplasmic reticulum membrane)
   Genes: ARE1 or ARE2 or DGA1
   Evidence: PMID 22345606

46. diacylglycerol acyltransferase (1-18:0, 2-16:1, 3-16:1), ER membrane, EC 2.3.1.20, 2.3.1.22, 2.3.1.26
   palmitoleoyl-CoA(4-) + diglyceride (1-18:0, 2-16:1) → coenzyme A + triglyceride (1-18:0, 2-16:1, 3-16:1)  (endoplasmic reticulum membrane)
   Genes: ARE1 or ARE2 or DGA1
   Evidence: PMID 22345606

47. diacylglycerol acyltransferase (1-18:0, 2-18:1, 3-16:1), ER membrane, EC 2.3.1.20, 2.3.1.22, 2.3.1.26
   palmitoleoyl-CoA(4-) + diglyceride (1-18:0, 2-18:1) → coenzyme A + triglyceride (1-18:0, 2-18:1, 3-16:1)  (endoplasmic reticulum membrane)
   Genes: ARE1 or ARE2 or DGA1
   Evidence: PMID 22345606

48. diacylglycerol acyltransferase (1-18:1, 2-16:1, 3-16:1), ER membrane, EC 2.3.1.20, 2.3.1.22, 2.3.1.26
   palmitoleoyl-CoA(4-) + diglyceride (1-18:1, 2-16:1) → coenzyme A + triglyceride (1-18:1, 2-16:1, 3-16:1)  (endoplasmic reticulum membrane)
   Genes: ARE1 or ARE2 or DGA1
   Evidence: PMID 22345606

49. diacylglycerol acyltransferase (1-18:1, 2-18:1, 3-16:1), ER membrane, EC 2.3.1.20, 2.3.1.22, 2.3.1.26
   palmitoleoyl-CoA(4-) + diglyceride (1-18:1, 2-18:1) → coenzyme A + triglyceride (1-18:1, 2-18:1, 3-16:1)  (endoplasmic reticulum membrane)
   Genes: ARE1 or ARE2 or DGA1
   Evidence: PMID 22345606

50. diacylglycerol acyltransferase (1-16:0, 2-16:1, 3-18:0), ER membrane, EC 2.3.1.20, 2.3.1.22, 2.3.1.26
   stearoyl-CoA + diglyceride (1-16:0, 2-16:1) → coenzyme A + triglyceride (1-16:0, 2-16:1, 3-18:0)  (endoplasmic reticulum membrane)
   Genes: ARE1 or ARE2 or DGA1
   Evidence: PMID 22345606

51. diacylglycerol acyltransferase (1-16:0, 2-18:1, 3-18:0), ER membrane, EC 2.3.1.20, 2.3.1.22, 2.3.1.26
   stearoyl-CoA + diglyceride (1-16:0, 2-18:1) → coenzyme A + triglyceride (1-16:0, 2-18:1, 3-18:0)  (endoplasmic reticulum membrane)
   Genes: ARE1 or ARE2 or DGA1
   Evidence: PMID 22345606

52. diacylglycerol acyltransferase (1-16:1, 2-18:1, 3-18:0), ER membrane, EC 2.3.1.20, 2.3.1.22, 2.3.1.26
   stearoyl-CoA + diglyceride (1-16:1, 2-18:1) → coenzyme A + triglyceride (1-16:1, 2-18:1, 3-18:0)  (endoplasmic reticulum membrane)
   Genes: ARE1 or ARE2 or DGA1
   Evidence: PMID 22345606

53. diacylglycerol acyltransferase (1-18:0, 2-16:1, 3-18:0), ER membrane, EC 2.3.1.20, 2.3.1.22, 2.3.1.26
   stearoyl-CoA + diglyceride (1-18:0, 2-16:1) → coenzyme A + triglyceride (1-18:0, 2-16:1, 3-18:0)  (endoplasmic reticulum membrane)
   Genes: ARE1 or ARE2 or DGA1
   Evidence: PMID 22345606

54. diacylglycerol acyltransferase (1-18:0, 2-18:1, 3-18:0), ER membrane, EC 2.3.1.20, 2.3.1.22, 2.3.1.26
   stearoyl-CoA + diglyceride (1-18:0, 2-18:1) → coenzyme A + triglyceride (1-18:0, 2-18:1, 3-18:0)  (endoplasmic reticulum membrane)
   Genes: ARE1 or ARE2 or DGA1
   Evidence: PMID 22345606

55. diacylglycerol acyltransferase (1-18:1, 2-16:1, 3-18:0), ER membrane, EC 2.3.1.20, 2.3.1.22, 2.3.1.26
   stearoyl-CoA + diglyceride (1-18:1, 2-16:1) → coenzyme A + triglyceride (1-18:1, 2-16:1, 3-18:0)  (endoplasmic reticulum membrane)
   Genes: ARE1 or ARE2 or DGA1
   Evidence: PMID 22345606

56. diacylglycerol acyltransferase (1-18:1, 2-18:1, 3-18:0), ER membrane, EC 2.3.1.20, 2.3.1.22, 2.3.1.26
   stearoyl-CoA + diglyceride (1-18:1, 2-18:1) → coenzyme A + triglyceride (1-18:1, 2-18:1, 3-18:0)  (endoplasmic reticulum membrane)
   Genes: ARE1 or ARE2 or DGA1
   Evidence: PMID 22345606

57. diacylglycerol acyltransferase (1-16:0, 2-16:1, 3-18:1), ER membrane, EC 2.3.1.20, 2.3.1.22, 2.3.1.26
   oleoyl-CoA + diglyceride (1-16:0, 2-16:1) → coenzyme A + triglyceride (1-16:0, 2-16:1, 3-18:1)  (endoplasmic reticulum membrane)
   Genes: ARE1 or ARE2 or DGA1
   Evidence: PMID 22345606

58. diacylglycerol acyltransferase (1-16:0, 2-18:1, 3-18:1), ER membrane, EC 2.3.1.20, 2.3.1.22, 2.3.1.26
   oleoyl-CoA + diglyceride (1-16:0, 2-18:1) → coenzyme A + triglyceride (1-16:0, 2-18:1, 3-18:1)  (endoplasmic reticulum membrane)
   Genes: ARE1 or ARE2 or DGA1
   Evidence: PMID 22345606

59. diacylglycerol acyltransferase (1-16:1, 2-18:1, 3-18:1), ER membrane, EC 2.3.1.20, 2.3.1.22, 2.3.1.26
   oleoyl-CoA + diglyceride (1-16:1, 2-18:1) → coenzyme A + triglyceride (1-16:1, 2-18:1, 3-18:1)  (endoplasmic reticulum membrane)
   Genes: ARE1 or ARE2 or DGA1
   Evidence: PMID 22345606

60. diacylglycerol acyltransferase (1-18:0, 2-16:1, 3-18:1), ER membrane, EC 2.3.1.20, 2.3.1.22, 2.3.1.26
   oleoyl-CoA + diglyceride (1-18:0, 2-16:1) → coenzyme A + triglyceride (1-18:0, 2-16:1, 3-18:1)  (endoplasmic reticulum membrane)
   Genes: ARE1 or ARE2 or DGA1
   Evidence: PMID 22345606

61. diacylglycerol acyltransferase (1-18:0, 2-18:1, 3-18:1), ER membrane, EC 2.3.1.20, 2.3.1.22, 2.3.1.26
   oleoyl-CoA + diglyceride (1-18:0, 2-18:1) → coenzyme A + triglyceride (1-18:0, 2-18:1, 3-18:1)  (endoplasmic reticulum membrane)
   Genes: ARE1 or ARE2 or DGA1
   Evidence: PMID 22345606

62. diacylglycerol acyltransferase (1-18:1, 2-16:1, 3-18:1), ER membrane, EC 2.3.1.20, 2.3.1.22, 2.3.1.26
   oleoyl-CoA + diglyceride (1-18:1, 2-16:1) → coenzyme A + triglyceride (1-18:1, 2-16:1, 3-18:1)  (endoplasmic reticulum membrane)
   Genes: ARE1 or ARE2 or DGA1
   Evidence: PMID 22345606

63. diacylglycerol acyltransferase (1-18:1, 2-18:1, 3-18:1), ER membrane, EC 2.3.1.20, 2.3.1.22, 2.3.1.26
   oleoyl-CoA + diglyceride (1-18:1, 2-18:1) → coenzyme A + triglyceride (1-18:1, 2-18:1, 3-18:1)  (endoplasmic reticulum membrane)
   Genes: ARE1 or ARE2 or DGA1
   Evidence: PMID 22345606

64. lysoPA phosphatase (16:0), cytoplasm
   H2O + 1-acyl-sn-glycerol 3-phosphate (16:0) → 2 H+ + phosphate + 1-monoglyceride (16:0)  (cytoplasm)
   Genes: PHM8
   Evidence: PMID 22345606
   Note: model.S(601,1914) curated (PR #222)

65. lysoPA phosphatase (16:1), cytoplasm
   H2O + 1-acyl-sn-glycerol 3-phosphate (16:1) → 2 H+ + phosphate + 1-monoglyceride (16:1)  (cytoplasm)
   Genes: PHM8
   Evidence: PMID 22345606
   Note: model.S(601,1915) curated (PR #222)

66. lysoPA phosphatase (18:0), cytoplasm
   H2O + 1-acyl-sn-glycerol 3-phosphate (18:0) → 2 H+ + phosphate + 1-monoglyceride (18:0)  (cytoplasm)
   Genes: PHM8
   Evidence: PMID 22345606
   Note: model.S(601,1916) curated (PR #222)

67. lysoPA phosphatase (18:1), cytoplasm
   H2O + 1-acyl-sn-glycerol 3-phosphate (18:1) → 2 H+ + phosphate + 1-monoglyceride (18:1)  (cytoplasm)
   Genes: PHM8
   Evidence: PMID 22345606
   Note: model.S(601,1917) curated (PR #222)

68. lysoPA phosphatase (16:0), vacuolar membrane, EC 3.1.3.4, 3.1.3.81
   H2O + 1-acyl-sn-glycerol 3-phosphate (16:0) → phosphate + 2 H+ + 1-monoglyceride (16:0)  (vacuolar membrane)
   Genes: DPP1
   Evidence: PMID 22345606
   Note: model.S(1658,1918) curated (PR #222)

69. lysoPA phosphatase (16:1), vacuolar membrane, EC 3.1.3.4, 3.1.3.81
   H2O + 1-acyl-sn-glycerol 3-phosphate (16:1) → phosphate + 2 H+ + 1-monoglyceride (16:1)  (vacuolar membrane)
   Genes: DPP1
   Evidence: PMID 22345606
   Note: model.S(1658,1919) curated (PR #222)

70. lysoPA phosphatase (18:0), vacuolar membrane, EC 3.1.3.4, 3.1.3.81
   H2O + 1-acyl-sn-glycerol 3-phosphate (18:0) → phosphate + 2 H+ + 1-monoglyceride (18:0)  (vacuolar membrane)
   Genes: DPP1
   Evidence: PMID 22345606
   Note: model.S(1658,1920) curated (PR #222)

71. lysoPA phosphatase (18:1), vacuolar membrane, EC 3.1.3.4, 3.1.3.81
   H2O + 1-acyl-sn-glycerol 3-phosphate (18:1) → phosphate + 2 H+ + 1-monoglyceride (18:1)  (vacuolar membrane)
   Genes: DPP1
   Evidence: PMID 22345606
   Note: model.S(1658,1921) curated (PR #222)

72. MAG lipase (1-16:0), lipid particle, EC 3.1.1.23
   H2O + 1-monoglyceride (16:0) → H+ + palmitate + glycerol  (lipid particle)
   Genes: YJU3
   Evidence: PMID 22345606

73. MAG lipase (1-16:1), lipid particle, EC 3.1.1.23
   H2O + 1-monoglyceride (16:1) → H+ + palmitoleate + glycerol  (lipid particle)
   Genes: YJU3
   Evidence: PMID 22345606

74. MAG lipase (1-18:0), lipid particle, EC 3.1.1.23
   H2O + 1-monoglyceride (18:0) → H+ + stearate + glycerol  (lipid particle)
   Genes: YJU3
   Evidence: PMID 22345606

75. MAG lipase (1-18:1), lipid particle, EC 3.1.1.23
   H2O + 1-monoglyceride (18:1) → H+ + oleate + glycerol  (lipid particle)
   Genes: YJU3
   Evidence: PMID 22345606

76. PC phospholipase A2 (1-16:0, 2-16:1), lipid particle, EC 3.1.1.3
   H2O + phosphatidylcholine (1-16:0, 2-16:1) → H+ + palmitoleate + 1-acylglycerophosphocholine (16:0)  (lipid particle)
   Genes: TGL4
   Evidence: PMID 22345606

77. PC phospholipase A2 (1-16:1, 2-16:1), lipid particle, EC 3.1.1.3
   H2O + phosphatidylcholine (1-16:1, 2-16:1) → H+ + palmitoleate + 1-acylglycerophosphocholine (16:1)  (lipid particle)
   Genes: TGL4
   Evidence: PMID 22345606

78. PC phospholipase A2 (1-18:0, 2-16:1), lipid particle, EC 3.1.1.3
   H2O + phosphatidylcholine (1-18:0, 2-16:1) → H+ + palmitoleate + 1-acylglycerophosphocholine (18:0)  (lipid particle)
   Genes: TGL4
   Evidence: PMID 22345606

79. PC phospholipase A2 (1-18:1, 2-16:1), lipid particle, EC 3.1.1.3
   H2O + phosphatidylcholine (1-18:1, 2-16:1) → H+ + palmitoleate + 1-acylglycerophosphocholine (18:1)  (lipid particle)
   Genes: TGL4
   Evidence: PMID 22345606

80. PC phospholipase A2 (1-16:0, 2-18:1), lipid particle, EC 3.1.1.3
   H2O + phosphatidylcholine (1-16:0, 2-18:1) → H+ + oleate + 1-acylglycerophosphocholine (16:0)  (lipid particle)
   Genes: TGL4
   Evidence: PMID 22345606

81. PC phospholipase A2 (1-16:1, 2-18:1), lipid particle, EC 3.1.1.3
   H2O + phosphatidylcholine (1-16:1, 2-18:1) → H+ + oleate + 1-acylglycerophosphocholine (16:1)  (lipid particle)
   Genes: TGL4
   Evidence: PMID 22345606

82. PC phospholipase A2 (1-18:0, 2-18:1), lipid particle, EC 3.1.1.3
   H2O + phosphatidylcholine (1-18:0, 2-18:1) → H+ + oleate + 1-acylglycerophosphocholine (18:0)  (lipid particle)
   Genes: TGL4
   Evidence: PMID 22345606

83. PC phospholipase A2 (1-18:1, 2-18:1), lipid particle, EC 3.1.1.3
   H2O + phosphatidylcholine (1-18:1, 2-18:1) → H+ + oleate + 1-acylglycerophosphocholine (18:1)  (lipid particle)
   Genes: TGL4
   Evidence: PMID 22345606

84. PE phospholipase A2 (1-16:0, 2-16:1), lipid particle, EC 3.1.1.3
   H2O + phosphatidylethanolamine (1-16:0, 2-16:1) → H+ + palmitoleate + 1-acylglycerophosphoethanolamine (16:0)  (lipid particle)
   Genes: TGL4
   Evidence: PMID 22345606

85. PE phospholipase A2 (1-16:1, 2-16:1), lipid particle, EC 3.1.1.3
   H2O + phosphatidylethanolamine (1-16:1, 2-16:1) → H+ + palmitoleate + 1-acylglycerophosphoethanolamine (16:1)  (lipid particle)
   Genes: TGL4
   Evidence: PMID 22345606

86. PE phospholipase A2 (1-18:0, 2-16:1), lipid particle, EC 3.1.1.3
   H2O + phosphatidylethanolamine (1-18:0, 2-16:1) → H+ + palmitoleate + 1-acylglycerophosphoethanolamine (18:0)  (lipid particle)
   Genes: TGL4
   Evidence: PMID 22345606

87. PE phospholipase A2 (1-18:1, 2-16:1), lipid particle, EC 3.1.1.3
   H2O + phosphatidylethanolamine (1-18:1, 2-16:1) → H+ + palmitoleate + 1-acylglycerophosphoethanolamine (18:1)  (lipid particle)
   Genes: TGL4
   Evidence: PMID 22345606

88. PE phospholipase A2 (1-16:0, 2-18:1), lipid particle, EC 3.1.1.3
   H2O + phosphatidylethanolamine (1-16:0, 2-18:1) → H+ + oleate + 1-acylglycerophosphoethanolamine (16:0)  (lipid particle)
   Genes: TGL4
   Evidence: PMID 22345606

89. PE phospholipase A2 (1-16:1, 2-18:1), lipid particle, EC 3.1.1.3
   H2O + phosphatidylethanolamine (1-16:1, 2-18:1) → H+ + oleate + 1-acylglycerophosphoethanolamine (16:1)  (lipid particle)
   Genes: TGL4
   Evidence: PMID 22345606

90. PE phospholipase A2 (1-18:0, 2-18:1), lipid particle, EC 3.1.1.3
   H2O + phosphatidylethanolamine (1-18:0, 2-18:1) → H+ + oleate + 1-acylglycerophosphoethanolamine (18:0)  (lipid particle)
   Genes: TGL4
   Evidence: PMID 22345606

91. PE phospholipase A2 (1-18:1, 2-18:1), lipid particle, EC 3.1.1.3
   H2O + phosphatidylethanolamine (1-18:1, 2-18:1) → H+ + oleate + 1-acylglycerophosphoethanolamine (18:1)  (lipid particle)
   Genes: TGL4
   Evidence: PMID 22345606

92. PA kinase (1-16:0, 2-16:1), Golgi membrane
   phosphatidate (1-16:0, 2-16:1) + H+ + ATP ⇌ ADP + 1,2-diacylglycerol 3-diphosphate (1-16:0, 2-16:1)  (Golgi membrane)
   Note: model.S(1640,2934) curated (PR #222)